One subsystem of RA6 (SystemsBioinformatics/pub-data), a genome-scale metabolic model of Pseudomonas putida KT2440: 4 reactions and 1 gene.

- Oxygen + 2-Oxoglutarate + Thebaine ⇌ CO2 + Succinate + Formaldehyde + Neopinone in the system. thebaine,2-oxoglutarate:oxygen oxidoreductase (6-O-demethylating) (EC 1.14.11.31), encoded by PP_3944.
- Oxygen + 2-Oxoglutarate + Oripavine ⇌ CO2 + Succinate + Formaldehyde + Morphinone in the system. Oripavine,2-oxoglutarate:oxygen oxidoreductase (6-O-demethylating) (EC 1.14.11.31), encoded by PP_3944.
- Oxygen + 2-Oxoglutarate + Thebaine ⇌ CO2 + Succinate + Formaldehyde + Oripavine in the system. thebaine,2-oxoglutarate:oxygen oxidoreductase (3-O-demethylating) (EC 1.14.11.32), encoded by PP_3944.
- Oxygen + 2-Oxoglutarate + Codeine ⇌ CO2 + Succinate + Formaldehyde + Morphine in the system. codeine,2-oxoglutarate:oxygen oxidoreductase (3-O-demethylating) (EC 1.14.11.32), encoded by PP_3944.

Subsystem: Isoquinoline alkaloid biosynthesis